Generic genome-scale metabolic model of Homo sapiens (QuantitativeBiology/ai-hackathon-humangem): Beta oxidation of unsaturated fatty acids (n-7) (mitochondrial)
Organism: Homo sapiens
17 reactions and 12 genes.

1. medium-chain acyl-CoA dehydrogenase ((13Z)-eicosenoyl-CoA) (MAR03240), EC 1.3.8.7, 1.3.8.8, 1.3.8.9, 1.3.99.-
   (13Z)-eicosenoyl-CoA + FAD => FADH2 + trans,cis-2,13-eicosadienoyl-CoA  (mitochondria)
   Genes: ACADVL or ACADL or ACADM or ACAD9

2. hydroxyacyl-CoA dehydrogenase trifunctional multienzyme complex (MAR03241), EC 4.2.1.17
   H2O + trans,cis-2,13-eicosadienoyl-CoA => 3(S)-hydroxy-13-cis-eicosenoyl-CoA  (mitochondria)
   Genes: HADHA

3. 3-hydroxyacyl-CoA dehydrogenase (3(S)-hydroxy-13-cis-eicosenoyl-CoA) (MAR03242), EC 1.1.1.35, 1.1.1.211
   3(S)-hydroxy-13-cis-eicosenoyl-CoA + NAD+ => 3-oxo-13-cis-eicosenoyl-CoA + H+ + NADH  (mitochondria)
   Genes: HSD17B10 and HADHA and HADH

4. acetyl-CoA C-acyltransferase (3-oxo-13-cis-eicosenoyl-CoA) (MAR03243), EC 2.3.1.16, 1.1.1.211
   3-oxo-13-cis-eicosenoyl-CoA + CoA => acetyl-CoA + cis-vaccenoyl-CoA  (mitochondria)
   Genes: HADHA and HADHB and ACAA2

5. medium-chain acyl-CoA dehydrogenase (cis-vaccenoyl-CoA) (MAR03244), EC 1.3.8.7, 1.3.8.8, 1.3.8.9, 1.3.99.-
   cis-vaccenoyl-CoA + FAD => FADH2 + trans,cis-octadeca-2,11-dienoyl-CoA  (mitochondria)
   Genes: ACADVL or ACADL or ACADM or ACAD9

6. hydroxyacyl-CoA dehydrogenase trifunctional multienzyme complex (MAR03245), EC 4.2.1.17
   H2O + trans,cis-octadeca-2,11-dienoyl-CoA => (S)-3-hydroxy-11-cis-octadecenoyl-CoA  (mitochondria)
   Genes: HADHA

7. 3-hydroxyacyl-CoA dehydrogenase ((S)-3-hydroxy-11-cis-octadecenoyl-CoA) (MAR03246), EC 1.1.1.35, 1.1.1.211
   (S)-3-hydroxy-11-cis-octadecenoyl-CoA + NAD+ => 3-oxo-11-cis-octadecenoyl-CoA + H+ + NADH  (mitochondria)
   Genes: HSD17B10 and HADHA and HADH

8. acetyl-CoA C-acyltransferase (3-oxo-11-cis-octadecenoyl-CoA) (MAR03247), EC 2.3.1.16, 1.1.1.211
   3-oxo-11-cis-octadecenoyl-CoA + CoA => acetyl-CoA + palmitoleoyl-CoA  (mitochondria)
   Genes: HADHA and HADHB and ACAA2

9. medium-chain acyl-CoA dehydrogenase (palmitoleoyl-CoA) (MAR03250), EC 1.3.8.7, 1.3.8.8, 1.3.8.9, 1.3.99.-
   FAD + palmitoleoyl-CoA => FADH2 + trans,cis-hexadeca-2,9-dienoyl-CoA  (mitochondria)
   Genes: ACADVL or ACADL or ACADM or ACAD9
   Evidence: PMID 1047780, 8973539, 11135616

10. hydroxyacyl-CoA dehydrogenase trifunctional multienzyme complex (MAR03252), EC 4.2.1.17
   H2O + trans,cis-hexadeca-2,9-dienoyl-CoA => (S)-3-hydroxypalmitoleoyl-CoA  (mitochondria)
   Genes: HADHA
   Evidence: PMID 9920399, 10407780, 9568246, 7923814

11. 3-hydroxyacyl-CoA dehydrogenase ((S)-3-hydroxypalmitoleoyl-CoA) (MAR03254), EC 1.1.1.35, 1.1.1.211
   (S)-3-hydroxypalmitoleoyl-CoA + NAD+ => 3-oxopalmitoleoyl-CoA + H+ + NADH  (mitochondria)
   Genes: HSD17B10 and HADHA and HADH
   Evidence: PMID 7923814, 8319713, 11427448, 9920399

12. acetyl-CoA C-acyltransferase (3-oxopalmitoleoyl-CoA) (MAR03256), EC 2.3.1.16, 1.1.1.211
   3-oxopalmitoleoyl-CoA + CoA => (7Z)-tetradecenoyl-CoA + acetyl-CoA  (mitochondria)
   Genes: HADHA and HADHB and ACAA2
   Evidence: PMID 7923814, 9920399, 9568246

13. medium-chain acyl-CoA dehydrogenase ((7Z)-tetradecenoyl-CoA) (MAR03258), EC 1.3.8.7, 1.3.8.8, 1.3.8.9, 1.3.99.-
   (7Z)-tetradecenoyl-CoA + FAD => FADH2 + trans,cis-myristo-2,7-dienoyl-CoA  (mitochondria)
   Genes: ACADVL or ACADL or ACADM or ACAD9
   Evidence: PMID 1047780, 8973539, 11135616

14. hydroxyacyl-CoA dehydrogenase trifunctional multienzyme complex (MAR03260), EC 4.2.1.17
   H2O + trans,cis-myristo-2,7-dienoyl-CoA => cis-(3S)-hydroxytetradec-7-enoyl-CoA  (mitochondria)
   Genes: HADHA
   Evidence: PMID 9568246, 7923814, 9920399, 10407780

15. 3-hydroxyacyl-CoA dehydrogenase (cis-(3S)-hydroxytetradec-7-enoyl-CoA) (MAR03262), EC 1.1.1.35, 1.1.1.211
   cis-(3S)-hydroxytetradec-7-enoyl-CoA + NAD+ => 3-oxomyrist-7-enoyl-CoA + H+ + NADH  (mitochondria)
   Genes: HSD17B10 and HADHA and HADH
   Evidence: PMID 8319713, 11427448, 9920399, 7923814

16. acetyl-CoA C-acyltransferase (3-oxomyrist-7-enoyl-CoA) (MAR03264), EC 2.3.1.16, 1.1.1.211
   3-oxomyrist-7-enoyl-CoA + CoA => (5Z)-dodecenoyl-CoA + acetyl-CoA  (mitochondria)
   Genes: HADHA and HADHB and ACAA2
   Evidence: PMID 9920399, 9568246, 7923814

17. 3-cis-Dodecenoyl-CoA delta3-cis-delta2-trans-isomerase (MAR03272), EC 5.3.3.8, 5.3.3.-
   (2E)-dodecenoyl-CoA <=> (5Z)-dodecenoyl-CoA  (mitochondria)
   Genes: ECH1 or ECI1 or ECI2
   Evidence: PMID 8486162